AGORA2 Escherichia coli O157 H7 str EC1212: Alanine and aspartate metabolism
Organism: Escherichia coli O157 H7 str EC1212
10 reactions and 12 genes.

- L-alanine <=> D-alanine in the cytosol. Alanine Racemase (EC 5.1.1.1), encoded by 941435.3.2252.peg or 941435.3.5330.peg.
- 2 D-alanine + ATP => ADP + D-Alanyl-D-alanine + H+ + phosphate in the cytosol. D-alanine--D-alanine ligase (EC 6.3.2.4), no gene assigned.
- D-alanine + FAD + H2O => FADH2 + Ammonium + Pyruvate in the cytosol. D-Amino acid dehydrogenase (EC 1.4.99.1), encoded by ECOD_RS01110.
- N(omega)-(L-Arginino)succinate <=> L-arginine + Fumarate in the cytosol. Argininosuccinate Lyase (EC 4.3.2.1), encoded by 941435.3.2368_26.peg or 941435.3.5558_25.peg.
- L-aspartate + ATP + L-citrulline => AMP + N(omega)-(L-Arginino)succinate + H+ + Diphosphate in the cytosol. Argininosuccinate Synthase (EC 6.3.4.5), encoded by 941435.3.4537_23.peg.
- L-aspartate + ATP + L-glutamine + H2O => AMP + L-asparagine + L-glutamate + H+ + Diphosphate in the cytosol. Asparagine Synthase (Glutamine-Hydrolysing) (EC 6.3.5.4), encoded by 941435.3.327_11.peg.
- L-asparagine + H2O => L-aspartate + Ammonium in the cytosol. L-Asparagine Amidohydrolase / Cyanoamino Acid Metabolism / Nitrogen Metabolism Ec:3.5.1.1 Ec:3.5.1.38, encoded by 941435.3.4309_15.peg or 941435.3.4941_16.peg.
- L-aspartate + ATP + Ammonium => AMP + L-asparagine + H+ + Diphosphate in the cytosol. asparagine synthetase (EC 6.3.1.1), encoded by 941435.3.2588.peg.
- L-aspartate => Fumarate + Ammonium in the cytosol. L-aspartase (EC 4.3.1.1), encoded by ECOD_RS15210.
- 2-Oxoglutarate + L-aspartate <=> L-glutamate + Oxaloacetate in the cytosol. Aspartate Transaminase (EC 2.6.1.1), encoded by 941435.3.506.peg.